380_genome (pavan-kumar-s/community_modelling): firefly bioluminescence
Organism: an organism or community that the file does not name
16 reactions and 2 genes.

1. cellobiose glucohydrolase (rxn00020_c0), EC 3.2.1.21
   H2O + CELB → 2 beta-D-Glucose  (cytosol)
   Genes: NODE_1_86694_84376

2. cellobiose glucohydrolase (rxn00222_c0), EC 3.2.1.21
   H2O + CELB → 2 D-Glucose  (cytosol)
   Genes: NODE_1_86694_84376

3. beta-glucosidase (methyl-alpha-D-glucoside) (rxn09978_c0), EC 3.2.1.21
   H2O + alpha-Methyl-D-glucoside ⇌ D-Glucose + Methanol  (cytosol)
   Genes: NODE_1_86694_84376

4. beta-glucosidase (rxn09979_c0), EC 3.2.1.21
   H2O + beta-Methylglucoside ⇌ D-Glucose + Methanol  (cytosol)
   Genes: NODE_1_86694_84376

5. beta-D-Glucosyl-2-coumarinate glucohydrolase (rxn03402_c0), EC 3.2.1.21
   H2O + beta-D-Glucosyl-2-coumarinate → D-Glucose + 2-Coumarinate  (cytosol)
   Genes: NODE_1_86694_84376

6. D-Glucoside glucohydrolase (rxn06403_c0), EC 3.2.1.21
   H2O + D-Glucoside → D-Glucose + ROH  (cytosol)
   Genes: NODE_1_86694_84376

7. Photinus-luciferin:oxygen 4-oxidoreductase(decarboxylating,ATP-hydrolysing) (rxn06563_c0), EC 1.13.12.7
   O2 + ATP + Photinus luciferin → PPi + 2 H+ + CO2 + AMP + Oxidized Photinus luciferin + hn  (cytosol)
   Genes: NODE_7_270377_276526

8. Cyanoglycoside glucohydrolase (rxn06823_c0), EC 3.2.1.21
   H2O + Cyanoglycoside → D-Glucose + Cyanohydrin  (cytosol)
   Genes: NODE_1_86694_84376

9. cellobiose glucohydrolase (rxn15007_c0), EC 3.2.1.21
   H2O + beta-Cellobiose → 2 beta-D-Glucose  (cytosol)
   Genes: NODE_1_86694_84376

10. cellobiose glucohydrolase (rxn15033_c0), EC 3.2.1.21
   H2O + alpha-Cellobiose → 2 ALPHA-D-GLUCOSE  (cytosol)
   Genes: NODE_1_86694_84376

11. Cyanoglycoside glucohydrolase (rxn15501_c0), EC 3.2.1.21
   H2O + Cyanoglycoside → beta-D-Glucose + Cyanohydrin  (cytosol)
   Genes: NODE_1_86694_84376

12. Cyanoglycoside glucohydrolase (rxn15502_c0), EC 3.2.1.21
   H2O + Cyanoglycoside → Cyanohydrin + ALPHA-D-GLUCOSE  (cytosol)
   Genes: NODE_1_86694_84376

13. beta-D-Glucosyl-2-coumarinate glucohydrolase (rxn15505_c0), EC 3.2.1.21
   H2O + beta-D-Glucosyl-2-coumarinate → beta-D-Glucose + 2-Coumarinate  (cytosol)
   Genes: NODE_1_86694_84376

14. beta-D-Glucosyl-2-coumarinate glucohydrolase (rxn15506_c0), EC 3.2.1.21
   H2O + beta-D-Glucosyl-2-coumarinate → 2-Coumarinate + ALPHA-D-GLUCOSE  (cytosol)
   Genes: NODE_1_86694_84376

15. 1,4-beta-D-Glucan glucohydrolase (rxn15575_c0), EC 3.2.1.21
   H2O + Cellulose → beta-D-Glucose  (cytosol)
   Genes: NODE_1_86694_84376

16. Extracellular cellulose degradation (rxn90112_c0), EC 3.2.1.21
   499 H2O + Cellulose-e0 → 500 D-Glucose  (extracellular space)
   Genes: NODE_1_86694_84376

Genes: NODE_1_86694_84376, NODE_7_270377_276526